Organism: Saccharomyces cerevisiae
Category: Metabolite Pathway / Metabolic

Summary:
The biosynthesis of cardiolipin (CL) begins in the endoplasmic reticulum. Glycerone phosphate interacts with an NADPH resulting in the release of NADP and glycerol 3-phosphate. Glycerol 3-phosphate reacts with glycerol-3-phosphate O-acyltransferase resulting in the release of 1-acyl-sn-glycerol 3-phosphate (lysophosphatidic acid or LysoPA). The resulting compound reacts with an acyl-CoA via lysophosphatidate acyltransferase, resulting in the release of a phosphatidic acid (PA or 1,2-diacyl-sn-glycerol 3-phosphate). Phosphatidic acid is transported to the mitochondrial outer membrane. Once in, it gets transported into the mitochondrial inner membrane. The phosphatidic acid reacts with cytidine triphosphate through a phosphatidate cytidyltransferase resulting in the release of a CDP-diacylglycerol (CDP-DG). The resulting compound reacts with a glycerol 3-phosphate through a CDP-diacylglycerol-glycerol-3-phosphate 3-phosphatidyltransferase resulting in the release of cytidine monophosphate and phosphatidylglycerophosphate (PGP). PGP reacts with phosphatidylglycerophosphatase GEP4 resulting in the release of phosphatidylglycerol (PG). PG reacts with a CDP-DG through a cardiolipin synthase resulting in the release of CL and cytidine monophosphate. Cardiolipin remodelling begins with the removal of an acyl chain to form 1-monolysocardiolipin (1-MLCL) via the lipase Cld1p. This is followed by the enzyme Taz1p transferring an acyl chain from a phospholipid (e.g. phosphatidylcholine) to reform cardiolipin.

Proteins:
Glycerol-3-phosphate O-acyltransferase 2 (GPT2, P36148); Glycerol-3-phosphate O-acyltransferase 1 (SCT1, P32784); acyl-CoA:lyso-phospholipid acyltransferase (ALE1, Q08548); Probable 1-acyl-sn-glycerol-3-phosphate acyltransferase (SLC1, P33333); Lipase 4 (TGL4, P36165); Lysophosphatidic acid:oleoyl-CoA acyltransferase 1 (LOA1, Q06508); Lipase 5 (TGL5, Q12043); CDP-diacylglycerol--glycerol-3-phosphate 3-phosphatidyltransferase (PGS1, P25578); Phosphatidate cytidylyltransferase, mitochondrial (TAM41, P53230); Phosphatidylglycerophosphatase GEP4, mitochondrial (GEP4, P38812); Protein UPS1, mitochondrial (UPS1, Q05776); Mitochondrial distribution and morphology protein 34 (MDM34, P53083); Phosphatidate cytidylyltransferase (CDS1, P38221); Mitochondrial distribution and morphology protein 35 (MDM35, O60200); Maintenance of mitochondrial morphology protein 1 (MMM1, P41800); Mitochondrial distribution and morphology protein 10 (MDM10, P18409); Mitochondrial distribution and morphology protein 12 (MDM12, Q92328); Cardiolipin synthase (CMP-forming) (CRD1, Q07560); lipase Cldp1 (CENPK1137D_3078, N1P9W4); transacylase Taz1p (CENPK1137D_1833, N1NWI7)

Metabolites:
(2E)-Hexadecenoyl-CoA; 1-MLCL(0:0/15:0/15:0/16:1(9Z)); 1-palmitoylglycerol 3-phosphate; 2-MLCL(15:0/15:0/16:1(9Z)/0:0); CDP-DG(14:1(11Z)/15:0); CDP-DG(15:0/16:1(9Z)); CL(14:1(11Z)/15:0/15:0/16:1(9Z)); Coenzyme A; Cytidine monophosphate; Cytidine triphosphate; Glycerol 3-phosphate; Glycerone phosphate; Hydrogen Ion; NADP; NADPH; PA(14:1(11Z)/15:0); PG(16:0/16:0); PGP(16:0/16:0); Palmityl-CoA; Phosphate; Pyrophosphate; Water

Steps:
1. Hydrogen Ion + Glycerone phosphate + NADPH => NADP + Glycerol 3-phosphate
2. (2E)-Hexadecenoyl-CoA + Glycerol 3-phosphate => Coenzyme A + 1-palmitoylglycerol 3-phosphate; catalyst: Glycerol-3-phosphate O-acyltransferase (GPT2, SCT1)
3. Palmityl-CoA + 1-palmitoylglycerol 3-phosphate => Coenzyme A + PA(14:1(11Z)/15:0); catalyst: oleoyl-CoA: lysophosphatidate acyltransferase (LOA1, ALE1, TGL4, SLC1, TGL5)
4. Transport: PA(14:1(11Z)/15:0) [Mitochondrial Outer Membrane] => PA(14:1(11Z)/15:0) [Inner Membrane]; transporter: Ups1/Mdm35p heterodimer (UPS1, MDM35)
5. Transport: PA(14:1(11Z)/15:0) [Endoplasmic Reticulum] => PA(14:1(11Z)/15:0) [Mitochondrial Outer Membrane]; transporter: ERMES COMPLEX (MMM1, MDM12, MDM10, MDM34)
6. Cytidine triphosphate + Hydrogen Ion + PA(14:1(11Z)/15:0) => CDP-DG(14:1(11Z)/15:0) + Pyrophosphate; catalyst: Phosphatidate cytidylyltransferase (CDS1, TAM41); EC 2.7.7.41
7. CDP-DG(14:1(11Z)/15:0) + Glycerol 3-phosphate => Cytidine monophosphate + PGP(16:0/16:0) + Hydrogen Ion; catalyst: CDP-diacylglycerol--glycerol-3-phosphate 3-phosphatidyltransferase (PGS1); EC 2.7.8.5
8. Water + PGP(16:0/16:0) => PG(16:0/16:0) + Phosphate; catalyst: Phosphatidylglycerophosphatase GEP4, mitochondrial (GEP4); EC 3.1.3.27
9. PG(16:0/16:0) + CDP-DG(15:0/16:1(9Z)) => Cytidine monophosphate + CL(14:1(11Z)/15:0/15:0/16:1(9Z)) + Hydrogen Ion; catalyst: Cardiolipin synthase (CMP-forming) (CRD1); EC 2.7.8.41
10. CL(14:1(11Z)/15:0/15:0/16:1(9Z)) => CL(14:1(11Z)/15:0/15:0/16:1(9Z)) (the change is not specified)
11. CL(14:1(11Z)/15:0/15:0/16:1(9Z)) => 1-MLCL(0:0/15:0/15:0/16:1(9Z)); catalyst: lipase Cldp1 (CENPK1137D_3078)
12. 1-MLCL(0:0/15:0/15:0/16:1(9Z)) => 2-MLCL(15:0/15:0/16:1(9Z)/0:0)
13. 2-MLCL(15:0/15:0/16:1(9Z)/0:0) => 2-MLCL(15:0/15:0/16:1(9Z)/0:0) (the change is not specified)
14. 2-MLCL(15:0/15:0/16:1(9Z)/0:0) => CL(14:1(11Z)/15:0/15:0/16:1(9Z)); catalyst: transacylase Taz1p (CENPK1137D_1833)

References:
PMID 8196651, PMID 7961476, PMID 15210723, PMID 7476212, PMID 8789261, PMID 9169874, PMID 11544256, PMID 8196765, PMID 24374639, PMID 7608137, PMID 1332308, PMID 8972579, PMID 8203164

Pathway: Cardiolipin Biosynthesis CL(14:1(11Z)/15:0/15:0/16:1(9Z)) (SMP0008829, PW009687)